One subsystem of EMBL GEMs Terriglobus roseus DSM 18391, a genome-scale metabolic model of Terriglobus roseus DSM 18391: 3 reactions and 2 genes.
The model file names no subsystems; reactions are grouped by the subsystem or pathway that their identifiers have in BiGG, VMH, KEGG or MetaCyc, so a group may be only a fragment of its pathway.

1. Decaprenyl synthase, EC 2.5.1.91
   Farnesyl diphosphate + 7 Isopentenyl diphosphate → 7 Diphosphate + All trans Decaprenyl diphosphate  (cytosol)
   Genes: WP_014784821.1

2. Undecaprenyl-diphosphate synthase
   Isopentenyl diphosphate + All trans Decaprenyl diphosphate → Diphosphate + Undecaprenyl diphosphate  (cytosol)
   Genes: WP_014784821.1

3. 2C-methyl-D-erythritol 2,4 cyclodiphosphate dehydratase
   2-C-methyl-D-erythritol 2,4-cyclodiphosphate + H+ → 1-hydroxy-2-methyl-2-(E)-butenyl 4-diphosphate + H2O  (cytosol)
   Genes: WP_014784982.1

Subsystem: Polyprenyl Metabolism